Lactobacillus gasseri CECT 5714 (Tjmoutinho/Lactobacillus): Propanoate metabolism
Organism: Lactobacillus gasseri CECT 5714
6 reactions and 10 genes.
The model file names no subsystems; reactions are grouped by the subsystem or pathway that their identifiers have in BiGG, VMH, KEGG or MetaCyc, so a group may be only a fragment of its pathway.

reaction | equation | compartment | EC | gene rule | PMID
rxn00678_c: (S)-2-Methyl-3-oxopropanoyl-CoA:pyruvate carboxyltransferase | Pyruvate + D-methylmalonyl-CoA <-> Oxaloacetate + Propionyl-CoA | cytosol | 2.1.3.1 | 1185324_._3_._peg_._30 | -
rxn00258_c: Malonyl-CoA:pyruvate carboxytransferase | Pyruvate + Malonyl-CoA <-> Acetyl-CoA + Oxaloacetate | cytosol | 2.1.3.1 | 1185324_._3_._peg_._30 | -
rxn00670_c: propanoyl-CoA:phosphate propanoyltransferase | Phosphate + Propionyl-CoA <-> CoA + Propionyl phosphate | cytosol | 2.3.1.-, 2.3.1.222, 2.3.1.8 | 1185324_._3_._peg_._1610 | -
rxn00985_c: ATP:propanoate phosphotransferase | ATP + Propionate <-> ADP + Propionyl phosphate | cytosol | 2.7.2.1, 2.7.2.15 | 1185324_._3_._peg_._1582 or 1185324_._3_._peg_._1873 or 1185324_._3_._peg_._632 | -
rxn00532_c: 3-oxopropanoate:NADP+ oxidoreductase (CoA-malonylating) | NADP + CoA + 3-Oxopropanoate <-> NADPH + H+ + Malonyl-CoA | cytosol | 1.2.1.-, 1.2.1.18, 1.2.1.75 | 1185324_._3_._peg_._43 | -
rxn00741_c: 2-Hydroxybutyrate:NAD+ oxidoreductase | NAD + 2-Hydroxybutyrate <-> NADH + H+ + 2-Oxobutyrate | cytosol | 1.1.1.27 | 1185324_._3_._peg_._1075 or 1185324_._3_._peg_._1174 or 1185324_._3_._peg_._338 or 1185324_._3_._peg_._793 | -

Genes: 1185324_._3_._peg_._30, 1185324_._3_._peg_._43, 1185324_._3_._peg_._1610, 1185324_._3_._peg_._1582, 1185324_._3_._peg_._1873, 1185324_._3_._peg_._632, 1185324_._3_._peg_._1075, 1185324_._3_._peg_._1174, 1185324_._3_._peg_._338, 1185324_._3_._peg_._793